genome-scale metabolic model for Pseudomonas aeruginosa PAO1 (medeirosfilho1/Integration-paeruginosa): Lysine biosynthesis
Organism: Pseudomonas aeruginosa PAO1
8 reactions and 12 genes.

reaction | equation | compartment | EC | gene rule | PMID
rxn01644: L-Aspartate-4-semialdehyde hydro-lyase (adding pyruvate and | Pyruvate + L-Aspartate4-semialdehyde -> 2 H2O + H+ + Dihydrodipicolinate | cytosol | 4.2.1.52 | (PA0223) or (dapA) or (PA1254) or (PA4188) | -
rxn02929: 2,3,4,5-Tetrahydrodipicolinate:NADP+ oxidoreductase | NADPH + H+ + Dihydrodipicolinate <-> NADP + tetrahydrodipicolinate | cytosol | 1.3.1.26 | dapB | -
rxn03031: Succinyl-CoA:2,3,4,5-tetrahydropyridine-2,6-dicarboxylate | H2O + Succinyl-CoA + tetrahydrodipicolinate -> CoA + N-Succinyl-L-2-amino-6-oxopimelate | cytosol | 2.3.1.117 | dapD | -
rxn03087: N-Succinyl-L-2,6-diaminoheptanedioate:2-ocoglytarate | L-Glutamate + N-Succinyl-L-2-amino-6-oxopimelate <-> 2-Oxoglutarate + N-Succinyl-L-2,6-diaminopimelate | cytosol | 2.6.1.17 | (PA0530) or (aruC) or (PA3659) | -
rxn01973: N-Succinyl-LL-2,6-diaminoheptanedioate amidohydrolase | H2O + N-Succinyl-L-2,6-diaminopimelate <-> Succinate + LL-2,6-Diaminopimelate | cytosol | 3.5.1.18 | dapE | -
rxn01974: LL-2,6-Diaminoheptanedioate 2-epimerase | LL-2,6-Diaminopimelate <-> meso-2,6-Diaminopimelate | cytosol | 5.1.1.7 | dapF | -
rxn00313: meso-2,6-Diaminoheptanedioate carboxy-lyase | H+ + meso-2,6-Diaminopimelate -> CO2 + L-Lysine | cytosol | 4.1.1.20 | lysA | -
rxn03012 | L-2-Amino-6-oxopimelate -> H2O + H+ + tetrahydrodipicolinate | cytosol | 3.5.99.- | none (spontaneous) | -

Genes: lysA, PA0223, dapA, PA1254, PA4188, dapE, dapF, dapB, dapD, PA0530, aruC, PA3659